Cardiolipin Biosynthesis CL(13:0/13:0/a-17:0/i-18:0) (SMP0665806)

Organism: Rattus norvegicus
Category: Metabolite Pathway / Metabolic
Propagated by homology from SMP0225305

Summary:
Cardiolipin (CL) is an important component of the inner mitochondrial membrane where it constitutes about 20% of the total lipid composition. It is essential for the optimal function of numerous enzymes that are involved in mitochondrial energy metabolism (Wikipedia). Cardiolipin biosynthesis occurs mainly in the mitochondria, but there also exists an alternative synthesis route for CDP-diacylglycerol that takes place in the endoplasmic reticulum. This second route may supplement this pathway. All membrane-localized enzymes are coloured dark green in the image. First, dihydroxyacetone phosphate (or glycerone phosphate) from glycolysis is used by the cytosolic enzyme glycerol-3-phosphate dehydrogenase [NAD(+)] to synthesize sn-glycerol 3-phosphate. Second, the mitochondrial outer membrane enzyme glycerol-3-phosphate acyltransferase esterifies an acyl-group to the sn-1 position of sn-glycerol 3-phosphate to form 1-acyl-sn-glycerol 3-phosphate (lysophosphatidic acid or LPA). Third, the enzyme 1-acyl-sn-glycerol-3-phosphate acyltransferase converts LPA into phosphatidic acid (PA or 1,2-diacyl-sn-glycerol 3-phosphate) by esterifying an acyl-group to the sn-2 position of the glycerol backbone. PA is then transferred to the inner mitochondrial membrane to continue cardiolipin synthesis. Fourth, magnesium-dependent phosphatidate cytidylyltransferase catalyzes the conversion of PA into CDP-diacylglycerol. Fifth, CDP-diacylglycerol--glycerol-3-phosphate 3-phosphatidyltransferase synthesizes phosphatidylglycerophosphate (PGP). Sixth, phosphatidylglycerophosphatase and protein-tyrosine phosphatase dephosphorylates PGP to form phosphatidylglycerol (PG). Last, cardiolipin synthase catalyzes the synthesis of cardiolipin by transferring a phosphatidyl group from a second CDP-diacylglycerol to PG. It requires a divalent metal cation cofactor.

References:
PMID 15057822, PMID 22673903, PMID 15489334, PMID 15632090